D2R18 (sirno/niche_expansion_data): Polyprenyl Metabolism
Organism: an organism or community that the file does not name
5 reactions and 2 genes.
The model file names no subsystems; reactions are grouped by the subsystem or pathway that their identifiers have in BiGG, VMH, KEGG or MetaCyc, so a group may be only a fragment of its pathway.

reaction | equation | compartment | EC | gene rule | PMID
DCPDPS | Farnesyl diphosphate + 7 Isopentenyl diphosphate → 7 Diphosphate + (E,E,E,E,E,E,E,Z,Z) Decaprenyl diphosphate | cytosol | - | - | -
UDPDPS2 | Isopentenyl diphosphate + (E,E,E,E,E,E,E,Z,Z) Decaprenyl diphosphate → Diphosphate + Undecaprenyl diphosphate | cytosol | - | SEED_fig_6666666_289147_peg_2338 | -
Decaprenyl synthase | Farnesyl diphosphate + 7 Isopentenyl diphosphate → 7 Diphosphate + All trans Decaprenyl diphosphate | cytosol | 2.5.1.91 | SEED_fig_6666666_289147_peg_2338 | -
Undecaprenyl-diphosphate synthase | Isopentenyl diphosphate + All trans Decaprenyl diphosphate → Diphosphate + Undecaprenyl diphosphate | cytosol | - | SEED_fig_6666666_289147_peg_2338 | -
2C-methyl-D-erythritol 2,4 cyclodiphosphate dehydratase | 2-C-methyl-D-erythritol 2,4-cyclodiphosphate + H+ → 1-hydroxy-2-methyl-2-(E)-butenyl 4-diphosphate + H2O | cytosol | - | SEED_fig_6666666_289147_peg_611 | -

Genes: SEED_fig_6666666_289147_peg_2338, SEED_fig_6666666_289147_peg_611